Cofactor and Prosthetic Group Biosynthesis in Methylotenera versatilis 79
Subsystem of EMBL GEMs Methylotenera versatilis 79, a genome-scale metabolic model of Methylotenera versatilis 79. It holds 131 reactions and 104 genes.
The model file names no subsystems; reactions are grouped by the subsystem or pathway that their identifiers have in BiGG, VMH, KEGG or MetaCyc, so a group may be only a fragment of its pathway.

- Chorismate + L-Glutamine -> 4-amino-4-deoxychorismate + L-Glutamate in the cytosol. 4-amino-4-deoxychorismate synthase (EC 2.6.1.85), no gene assigned.
- 4-amino-4-deoxychorismate -> 4-Aminobenzoate + H+ + Pyruvate in the cytosol. 4-aminobenzoate synthase (EC 4.1.3.38), encoded by WP_020168418.1 or WP_020168419.1.
- 4-Aminobenzoate + 6-hydroxymethyl-dihydropterin pyrophosphate -> Dihydropteroate + Diphosphate in the cytosol. Dihydropteroate synthase (EC 2.5.1.15), encoded by WP_020166452.1.
- ATP + Dihydropteroate + L-Glutamate -> ADP + 7,8-Dihydrofolate + H+ + Phosphate in the cytosol. Dihydrofolate synthase (EC 6.3.2.17), encoded by WP_020168613.1.
- 7,8-Dihydrofolate + H+ + Nicotinamide adenine dinucleotide phosphate - reduced <-> Nicotinamide adenine dinucleotide phosphate + 5,6,7,8-Tetrahydrofolate in the cytosol. Dihydrofolate reductase (EC 1.5.1.3), encoded by WP_020168742.1.
- Glyceraldehyde 3-phosphate + H+ + Pyruvate -> CO2 + 1-deoxy-D-xylulose 5-phosphate in the cytosol. 1-deoxy-D-xylulose 5-phosphate synthase (EC 2.2.1.7), encoded by WP_020167859.1.
- 1-deoxy-D-xylulose 5-phosphate + H+ + Nicotinamide adenine dinucleotide phosphate - reduced -> 2-C-methyl-D-erythritol 4-phosphate + Nicotinamide adenine dinucleotide phosphate in the cytosol. 1-deoxy-D-xylulose reductoisomerase (EC 1.1.1.267), encoded by WP_020168441.1.
- 2-C-methyl-D-erythritol 4-phosphate + CTP + H+ -> 4-(cytidine 5'-diphospho)-2-C-methyl-D-erythritol + Diphosphate in the cytosol. 2-C-methyl-D-erythritol 4-phosphate cytidylyltransferase (EC 2.7.7.60), encoded by WP_020168683.1.
- 4-(cytidine 5'-diphospho)-2-C-methyl-D-erythritol + ATP -> 2-phospho-4-(cytidine 5'-diphospho)-2-C-methyl-D-erythritol + ADP + H+ in the cytosol. 4-(cytidine 5'-diphospho)-2-C-methyl-D-erythritol kinase (EC 2.7.1.148), encoded by WP_020166604.1.
- 2-phospho-4-(cytidine 5'-diphospho)-2-C-methyl-D-erythritol -> 2-C-methyl-D-erythritol 2,4-cyclodiphosphate + CMP in the cytosol. 2-C-methyl-D-erythritol 2,4-cyclodiphosphate synthase (EC 4.6.1.12), encoded by WP_020168682.1.
- 2-C-methyl-D-erythritol 2,4-cyclodiphosphate + Nicotinamide adenine dinucleotide - reduced -> 1-hydroxy-2-methyl-2-(E)-butenyl 4-diphosphate + H2O + Nicotinamide adenine dinucleotide in the cytosol. 2C-methyl-D-erythritol 2,4 cyclodiphosphate dehydratase, encoded by WP_020168152.1.
- H+ + 1-hydroxy-2-methyl-2-(E)-butenyl 4-diphosphate + Nicotinamide adenine dinucleotide - reduced -> Dimethylallyl diphosphate + H2O + Nicotinamide adenine dinucleotide in the cytosol. 1-hydroxy-2-methyl-2-(E)-butenyl 4-diphosphate reductase (dmpp) (EC 1.17.1.2), encoded by WP_020167426.1 or WP_020184128.1.
- Dimethylallyl diphosphate + Isopentenyl diphosphate -> Geranyl diphosphate + Diphosphate in the cytosol. Dimethylallyltranstransferase (EC 2.5.1.1), encoded by WP_020167860.1.
- Geranyl diphosphate + Isopentenyl diphosphate -> Farnesyl diphosphate + Diphosphate in the cytosol. Geranyltranstransferase (EC 2.5.1.10), encoded by WP_020167860.1 or WP_020168454.1.
- Farnesyl diphosphate + H2O + Protoheme -> Heme O + Diphosphate in the cytosol. Heme O synthase (EC 2.5.1.-), encoded by WP_026361969.1.
- Farnesyl diphosphate + 5 Isopentenyl diphosphate -> All-trans-Octaprenyl diphosphate + 5 Diphosphate in the cytosol. Octaprenyl pyrophosphate synthase (EC 2.5.1.90), encoded by WP_020167783.1.
- 1,4-Dihydroxy-2-naphthoate + H+ + All-trans-Octaprenyl diphosphate -> 2-Demethylmenaquinol 8 + CO2 + Diphosphate in the cytosol. 1,4-dihydroxy-2-naphthoate octaprenyltransferase (EC 2.5.1.74), no gene assigned.
- 2-Demethylmenaquinol 8 + S-Adenosyl-L-methionine -> S-Adenosyl-L-homocysteine + H+ + Menaquinol 8 in the cytosol. S-adenosylmethione:2-demthylmenaquinole methyltransferase (menaquinone 8) (EC 2.1.1.163), encoded by WP_020166592.1.
- 4-Hydroxybenzoate + All-trans-Octaprenyl diphosphate -> 3-Octaprenyl-4-hydroxybenzoate + Diphosphate in the cytosol. Hydroxybenzoate octaprenyltransferase (EC 2.5.1.39), encoded by WP_020167088.1.
- 3-Octaprenyl-4-hydroxybenzoate + H+ -> 2-Octaprenylphenol + CO2 in the cytosol. Octaprenyl-hydroxybenzoate decarboxylase (EC 4.1.1.98), no gene assigned.
- 2-Octaprenylphenol + 0.5 O2 -> 2-Octaprenyl-6-hydroxyphenol in the cytosol. 2-Octaprenylphenol hydroxylase, encoded by WP_020166594.1.
- Farnesyl diphosphate + 8 Isopentenyl diphosphate -> 8 Diphosphate + Undecaprenyl diphosphate in the cytosol. Undecaprenyl diphosphate synthase (EC 2.5.1, 2.5.1.31, 2.5.1.), encoded by WP_020168443.1.
- H+ + 1-hydroxy-2-methyl-2-(E)-butenyl 4-diphosphate + Nicotinamide adenine dinucleotide - reduced -> H2O + Isopentenyl diphosphate + Nicotinamide adenine dinucleotide in the cytosol. 1-hydroxy-2-methyl-2-(E)-butenyl 4-diphosphate reductase (ipdp) (EC 1.17.1.2), encoded by WP_020167426.1 or WP_020184128.1.
- 1-deoxy-D-xylulose 5-phosphate + Nicotinamide adenine dinucleotide + O-Phospho-4-hydroxy-L-threonine -> CO2 + H+ + 2 H2O + Nicotinamide adenine dinucleotide - reduced + Pyridoxine 5'-phosphate + Phosphate in the cytosol. Pyridoxine 5'-phosphate synthase, encoded by WP_020166396.1 and WP_020167839.1.
- Nicotinamide adenine dinucleotide + Pyridoxine 5'-phosphate -> H+ + Nicotinamide adenine dinucleotide - reduced + Pyridoxal 5'-phosphate in the cytosol. Pyridoxine 5'-phosphate oxidase (anaerboic, no gene assigned.
- D-Alanine + Pyridoxal 5'-phosphate -> Pyridoxamine 5'-phosphate + Pyruvate in the cytosol. D-alanine transaminase, encoded by WP_020168776.1.
- H2O + O2 + Pyridoxamine 5'-phosphate -> Hydrogen peroxide + Ammonium + Pyridoxal 5'-phosphate in the cytosol. Pyridoxamine 5'-phosphate oxidase (EC 1.4.3.5), no gene assigned.
- L-Alanine + Pyridoxal 5'-phosphate -> Pyridoxamine 5'-phosphate + Pyruvate in the cytosol. Alanine transaminase, encoded by WP_020168776.1.
- ATP + L-Cysteine + 1-deoxy-D-xylulose 5-phosphate + L-Tyrosine -> 4-Methyl-5-(2-phosphoethyl)-thiazole + L-Alanine + AMP + CO2 + H+ + H2O + Diphosphate + 4-Hydroxy-benzyl alcohol in the cytosol. Thiazole phosphate synthesis, encoded by WP_020166674.1 or WP_020167053.1.
- 2-Methyl-4-amino-5-hydroxymethylpyrimidine diphosphate + 4-Methyl-5-(2-phosphoethyl)-thiazole + H+ -> Diphosphate + Thiamin monophosphate in the cytosol. Thiamine-phosphate diphosphorylase (EC 2.5.1.3), encoded by WP_020167267.1.
- ATP + Thiamin monophosphate -> ADP + Thiamine diphosphate in the cytosol. Thiamine-phosphate kinase (EC 2.7.4.16), encoded by WP_020166674.1.
- H2O + Thiamine diphosphate -> H+ + Phosphate + Thiamin monophosphate in the cytosol. Thiamin pyrophosphatase (EC 3.6.1.15), encoded by WP_020167890.1.
- ATP + Dehydroglycine + 1-deoxy-D-xylulose 5-phosphate + H+ + IscS with bound sulfur + Nicotinamide adenine dinucleotide phosphate - reduced -> 4-Methyl-5-(2-phosphoethyl)-thiazole + AMP + CO2 + 2 H2O + IscS sulfur acceptor protein + Nicotinamide adenine dinucleotide phosphate + Diphosphate in the cytosol. Thiazole phosphate synthesis, encoded by WP_020166418.1 and WP_020167054.1 and WP_020167375.1 and WP_020167776.1.
- L-Cysteine + IscS sulfur acceptor protein -> L-Alanine + IscS with bound sulfur in the cytosol. ISC Cysteine desulfuration, encoded by WP_020166418.1 or WP_020166419.1.
- [2Fe-1S] desulfurated iron-sulfur cluster + IscS with bound sulfur + IscU scaffold protein -> 4 H+ + IscS sulfur acceptor protein + IscU with bound [2Fe-2S] cluster in the cytosol. ISC [2Fe-2S] regeneration, encoded by WP_020166419.1 and WP_020166420.1.
- Flavin adenine dinucleotide reduced + 2 Fe2+ + 2 IscS with bound sulfur + IscU with bound [2Fe-2S] cluster -> Flavin adenine dinucleotide oxidized + 6 H+ + 2 IscS sulfur acceptor protein + IscU with two bound [2Fe-2S] clusters in the cytosol. ISC [2Fe-2S] Synthesis II, no gene assigned.
- Flavin adenine dinucleotide reduced + 2 H+ + IscU with two bound [2Fe-2S] clusters -> Flavin adenine dinucleotide oxidized + IscU with bound [4Fe-4S] cluster in the cytosol. ISC [4Fe-4S] Reduction, encoded by WP_020166420.1.
- 4 H+ + IscU with bound [4Fe-4S] cluster -> [4Fe-4S] iron-sulfur cluster + IscU scaffold protein in the cytosol. ISC [4Fe-4S] Transfer, encoded by WP_020166420.1 and WP_020166421.1.
- [4Fe-4S] iron-sulfur cluster + 2 S-Adenosyl-L-methionine + H+ + Nicotinamide adenine dinucleotide + Octanoate (protein bound) -> [2Fe-2S] iron-sulfur cluster + 2 5'-Deoxyadenosine + 2 Fe2+ + Lipoate (protein bound) + 2 L-Methionine + Nicotinamide adenine dinucleotide - reduced in the cytosol. Lipoate synthase, encoded by WP_020167439.1.
- [2Fe-2S] iron-sulfur cluster + S-Adenosyl-L-methionine + Dethiobiotin -> [2Fe-1S] desulfurated iron-sulfur cluster + Biotin + 5'-Deoxyadenosine + H+ + L-Methionine in the cytosol. Biotin synthase, encoded by WP_020167823.1.
- Dethiobiotin + 2 Sulfur <-> Biotin + Hydrogen sulfide in the cytosol. Biotin synthase (EC 2.8.1.6), no gene assigned.
- 5'-Deoxyadenosine + H2O -> 5'-deoxyribose + Adenine in the cytosol. 5'-deoxyadenosine nuclosidase, no gene assigned.
- Fe2+ + Protoporphyrin -> 2 H+ + Protoheme in the cytosol. Ferrochelatase (EC 4.99.1.1), encoded by WP_020166473.1.
- Fe2+ + Sirohydrochlorin -> 3 H+ + Siroheme in the cytosol. Sirohydrochlorin ferrochelatase (EC 4.99.1.4), encoded by WP_020166626.1.
- 4 H+ + IscU with bound [2Fe-2S] cluster -> [2Fe-2S] iron-sulfur cluster + IscU scaffold protein in the cytosol. ISC [2Fe-2S] Transfer, encoded by WP_020166420.1 and WP_020166421.1.
- IscS with bound sulfur + MoaD Protein with bound AMP + Nicotinamide adenine dinucleotide - reduced -> AMP + IscS sulfur acceptor protein + MoaD Protein with thiocarboxylate + Nicotinamide adenine dinucleotide in the cytosol. MoaD sulfuration (nadh, assumed), encoded by WP_020166419.1 and WP_020168576.1.
- Cyclic pyranopterin monophosphate + Cu2+ + 2 MoaD Protein with thiocarboxylate -> 5 H+ + 2 MoaD Protein with carboxylate + Molybdopterin in the cytosol. Molybdopterin synthase, encoded by WP_020168575.1 and WP_020168576.1.
- ATP + H+ + MoaD Protein with carboxylate -> MoaD Protein with bound AMP + Diphosphate in the cytosol. Molybdopterin synthase sulfurylase, encoded by WP_020167054.1.
- ATP + H+ + Molybdopterin -> Adenylated molybdopterin + Diphosphate in the cytosol. Molybdopterin adenylyltransferase (EC 2.7.7.75), encoded by WP_020166671.1.
- Molybdenum cofactor + Adenylated molybdopterin -> AMP + Bis-molybdenum cofactor + Cu2+ in the cytosol. Bis-molybdenum cofactor synthase, encoded by WP_020167646.1.
- Bis-molybdenum cofactor + GTP + H+ -> Bis-molybdopterin mono-guanine dinucleotide + Diphosphate in the cytosol. Bis-molybdopterin guanine dinucleotide synthase (single GDP), encoded by WP_020167648.1 or (WP_020167647.1 and WP_020167648.1).
- Bis-molybdopterin mono-guanine dinucleotide + GTP + H+ -> Bis-molybdopterin guanine dinucleotide + Diphosphate in the cytosol. Bis-molybdopterin guanine dinucleotide synthase, encoded by WP_020167648.1 or (WP_020167647.1 and WP_020167648.1).
- 2 H+ + Molybdate + Adenylated molybdopterin -> AMP + Cu2+ + H2O + Molybdenum cofactor in the cytosol. Molybdenum cofactor synthase, encoded by WP_020167646.1.
- ATP + L-Cysteine + L-Glutamate -> ADP + Gamma-L-Glutamyl-L-cysteine + H+ + Phosphate in the cytosol. Gamma-glutamylcysteine synthetase (EC 6.3.2.2), no gene assigned.
- ATP + Gamma-L-Glutamyl-L-cysteine + Glycine -> ADP + Reduced glutathione + H+ + Phosphate in the cytosol. Glutathione synthetase (EC 6.3.2.3), encoded by WP_020167437.1.
- Oxidized glutathione + H+ + Nicotinamide adenine dinucleotide phosphate - reduced <-> 2 Reduced glutathione + Nicotinamide adenine dinucleotide phosphate in the cytosol. Glutathione oxidoreductase (EC 1.8.1.7), encoded by WP_020166840.1.
- ATP + L-Glutamate + TRNA (Glu) -> AMP + L-Glutamyl-tRNA(Glu) + Diphosphate in the cytosol. Glutamyl-tRNA synthetase (EC 6.1.1.24), encoded by WP_020168172.1.
- L-Glutamyl-tRNA(Glu) + H+ + Nicotinamide adenine dinucleotide phosphate - reduced -> L-Glutamate 1-semialdehyde + Nicotinamide adenine dinucleotide phosphate + TRNA (Glu) in the cytosol. Glutamyl-tRNA reductase (EC 1.2.1.70), encoded by WP_020167485.1.
- L-Glutamate 1-semialdehyde <-> 5-Amino-4-oxopentanoate in the cytosol. Glutamate-1-semialdehyde aminotransferase (EC 5.4.3.8), encoded by WP_020167268.1.
- 2 5-Amino-4-oxopentanoate -> H+ + 2 H2O + Porphobilinogen in the cytosol. Porphobilinogen synthase (EC 4.2.1.24), encoded by WP_020167476.1.
- H2O + 4 Porphobilinogen -> Hydroxymethylbilane + 4 Ammonium in the cytosol. Hydroxymethylbilane synthase (EC 4.3.1.8), encoded by WP_026361996.1.
- Hydroxymethylbilane -> H2O + Uroporphyrinogen III in the cytosol. Uroporphyrinogen-III synthase (EC 4.2.1.75), encoded by WP_020167112.1.
- 2 S-Adenosyl-L-methionine + Uroporphyrinogen III -> 2 S-Adenosyl-L-homocysteine + Dihydrosirohydrochlorin + H+ in the cytosol. Uroporphyrinogen methyltransferase (EC 2.1.1.107), encoded by WP_020166626.1.
- Dihydrosirohydrochlorin + Nicotinamide adenine dinucleotide -> H+ + Nicotinamide adenine dinucleotide - reduced + Sirohydrochlorin in the cytosol. Sirohydrochlorin dehydrogenase (NAD) (EC 1.3.1.76), encoded by WP_020166626.1.
- 4 H+ + Uroporphyrinogen III -> 4 CO2 + Coproporphyrinogen III in the cytosol. Uroporphyrinogen decarboxylase (uroporphyrinogen III) (EC 4.1.1.37), encoded by WP_020167272.1.
- Coproporphyrinogen III + 2 H+ + O2 -> 2 CO2 + 2 H2O + Protoporphyrinogen IX in the cytosol. Coproporphyrinogen oxidase (O2 required) (EC 1.3.3.3), encoded by WP_020166818.1.
- 1.5 O2 + Protoporphyrinogen IX -> 3 H2O + Protoporphyrin in the cytosol. Protoporphyrinogen oxidase (aerobic) (EC 1.3.3.4), encoded by WP_020166753.1 or WP_020167462.1.
- 2 S-Adenosyl-L-methionine + Coproporphyrinogen III -> 2 CO2 + 2 5'-Deoxyadenosine + 2 L-Methionine + Protoporphyrinogen IX in the cytosol. Oxygen Independent coproporphyrinogen-III oxidase (EC 1.3.99.22), encoded by WP_020167105.1.
- L-Glutamate + 2-Oxo-3-hydroxy-4-phosphobutanoate <-> 2-Oxoglutarate + O-Phospho-4-hydroxy-L-threonine in the cytosol. O-Phospho-4-hydroxy-L-threonine:2-oxoglutarate aminotransferase (EC 2.6.1.52), encoded by WP_020168606.1.
- 2-Demethylmenaquinone 8 + S-Adenosyl-L-methionine -> S-Adenosyl-L-homocysteine + H+ + Menaquinone 8 in the cytosol. S-adenosylmethione:2-demethylmenaquinone methyltransferase, encoded by WP_020166592.1.
- L-Aspartate + Menaquinone 8 -> H+ + Iminoaspartate + Menaquinol 8 in the cytosol. L-aspartate oxidase, encoded by WP_020166408.1.
- Dihydroxyacetone phosphate + Iminoaspartate -> 2 H2O + Phosphate + Quinolinate in the cytosol. Quinolinate synthase (EC 2.5.1.72), encoded by WP_020167424.1.
- 2 H+ + 5-Phospho-alpha-D-ribose 1-diphosphate + Quinolinate -> CO2 + Nicotinate D-ribonucleotide + Diphosphate in the cytosol. Nicotinate-nucleotide diphosphorylase (carboxylating) (EC 2.4.2.19), encoded by WP_020167877.1.
- 5-amino-1-(5-phospho-D-ribosyl)imidazole + H2O -> 4-Amino-2-methyl-5-phosphomethylpyrimidine + 2 Formate + 4 H+ in the cytosol. 4-amino-2-methyl-5-phosphomethylpyrimidine synthetase, encoded by WP_020167286.1.
- 4-Amino-2-methyl-5-phosphomethylpyrimidine + ATP -> 2-Methyl-4-amino-5-hydroxymethylpyrimidine diphosphate + ADP in the cytosol. Phosphomethylpyrimidine kinase (EC 2.7.4.7), encoded by WP_020167266.1 or WP_020167267.1.
- 2-Methyl-4-amino-5-hydroxymethylpyrimidine diphosphate + H2O -> 4-Amino-2-methyl-5-phosphomethylpyrimidine + H+ + Phosphate in the cytosol. 2-Methyl-4-amino-5-hydroxymethylpyrimidine diphosphatase, encoded by WP_020167890.1.
- 5-amino-1-(5-phospho-D-ribosyl)imidazole + H2O + Nicotinamide adenine dinucleotide -> 4-Amino-2-methyl-5-phosphomethylpyrimidine + 2 Formate + 3 H+ + Nicotinamide adenine dinucleotide - reduced in the cytosol. 4-amino-2-methyl-5-phosphomethylpyrimidine synthetase, encoded by WP_020167286.1.
- L-Aspartate + H+ -> Beta-Alanine + CO2 in the cytosol. Aspartate 1-decarboxylase (EC 4.1.1.15), encoded by WP_020166660.1.
- Beta-Alanine + ATP + (R)-Pantoate -> AMP + H+ + (R)-Pantothenate + Diphosphate in the cytosol. Pantothenate synthase (EC 6.3.2.1), encoded by WP_020166659.1.
- ATP + (R)-Pantothenate -> D-4'-Phosphopantothenate + ADP + H+ in the cytosol. Pantothenate kinase (EC 2.7.1.33), encoded by WP_020168831.1.
- D-4'-Phosphopantothenate + CTP + L-Cysteine -> N-((R)-4-Phosphopantothenoyl)-L-cysteine + CMP + H+ + Diphosphate in the cytosol. Phosphopantothenate-cysteine ligase (EC 6.3.2.5), encoded by WP_020166846.1.
- N-((R)-4-Phosphopantothenoyl)-L-cysteine + H+ -> CO2 + Pantetheine 4'-phosphate in the cytosol. Phosphopantothenoylcysteine decarboxylase (EC 4.1.1.36), encoded by WP_020166846.1.
- ATP + H+ + Pantetheine 4'-phosphate -> Dephospho-CoA + Diphosphate in the cytosol. Pantetheine-phosphate adenylyltransferase (EC 2.7.7.3), encoded by WP_020166500.1.
- ATP + Dephospho-CoA -> ADP + Coenzyme A + H+ in the cytosol. Dephospho-CoA kinase (EC 2.7.1.24), encoded by WP_020167780.1.
- L-Aspartate + Ubiquinone-8 -> H+ + Iminoaspartate + Ubiquinol-8 in the cytosol. L-aspartate oxidase, encoded by WP_020166408.1.
- L-Aspartate + Fumarate -> H+ + Iminoaspartate + Succinate in the cytosol. L-aspartate oxidase (EC 1.5.99), encoded by WP_020166408.1.
- L-Aspartate + O2 -> H+ + Hydrogen peroxide + Iminoaspartate in the cytosol. L-aspartate oxidase (EC 1.4.3.16), encoded by WP_020166408.1.
- L-Cysteine + Dethiobiotin -> L-Alanine + Biotin + 2 H+ in the cytosol. Biotin synthase (ala-L producing), encoded by WP_020167823.1.
- S-Adenosyl-L-methionine + Dethiobiotin + Sulfur -> Biotin + 5'-Deoxyadenosine + H+ + L-Methionine in the cytosol. Biotin synthase (EC 2.8.1.6), encoded by WP_020167823.1.
- Chorismate -> 4-Hydroxybenzoate + Pyruvate in the cytosol. Chorismate pyruvate lyase (EC 4.1.3.40), encoded by WP_020167089.1.
- GTP + H2O -> Cyclic pyranopterin monophosphate + Diphosphate in the cytosol. Cyclic pyranopterin monophosphate synthase (EC 4.1.99.18), encoded by (WP_020166965.1 and WP_020167649.1) or (WP_020166965.1 and WP_020168599.1).
- D-Ribulose 5-phosphate -> 3,4-dihydroxy-2-butanone 4-phosphate + Formate + H+ in the cytosol. 3,4-Dihydroxy-2-butanone-4-phosphate synthase (EC 4.1.99.12), encoded by WP_020167907.1 or WP_020168360.1 or WP_020168367.1.
- 4-(1-D-Ribitylamino)-5-aminouracil + 3,4-dihydroxy-2-butanone 4-phosphate -> 6,7-Dimethyl-8-(1-D-ribityl)lumazine + 2 H2O + Phosphate in the cytosol. Riboflavin synthase (EC 2.5.1.78), encoded by WP_020167759.1.
- 2 6,7-Dimethyl-8-(1-D-ribityl)lumazine -> 4-(1-D-Ribitylamino)-5-aminouracil + Riboflavin in the cytosol. Riboflavin synthase (EC 2.5.1.9), encoded by WP_020167759.1 or WP_020167908.1.
- H+ + Nicotinamide adenine dinucleotide phosphate - reduced + Riboflavin -> Nicotinamide adenine dinucleotide phosphate + Reduced riboflavin in the cytosol. Flavin reductase (EC 1.5.1.41), encoded by WP_020168132.1.
- H+ + Nicotinamide adenine dinucleotide - reduced + Riboflavin -> Nicotinamide adenine dinucleotide + Reduced riboflavin in the cytosol. Flavin reductase (NAD) (EC 1.5.1.41), encoded by WP_020168132.1.
- ATP + Riboflavin -> ADP + FMN + H+ in the cytosol. Riboflavin kinase (EC 2.7.1.26), encoded by WP_020167035.1 or WP_020167792.1.
- ATP + FMN + H+ -> Flavin adenine dinucleotide oxidized + Diphosphate in the cytosol. FMN adenylyltransferase (EC 2.7.7.2), encoded by WP_020167792.1.
- FMN + H+ + Nicotinamide adenine dinucleotide - reduced -> Reduced FMN + Nicotinamide adenine dinucleotide in the cytosol. FMN reductase (EC 1.5.1.42), encoded by WP_020168007.1 or WP_020168375.1.
- FMN + H+ + Nicotinamide adenine dinucleotide phosphate - reduced -> Reduced FMN + Nicotinamide adenine dinucleotide phosphate in the cytosol. FMN reductase (EC 1.5.1.39), encoded by WP_020168375.1.
- 2,3-dihydroxybenzoylserine + H2O -> 2,3-Dihydroxybenzoate + L-Serine in the cytosol. 2,3-dihydroxybenzoylserine hydrolase, no gene assigned.
- 2,3-Dihydroxybenzoate + ATP -> (2,3-Dihydroxybenzoyl)adenylate + Diphosphate in the cytosol. 2,3-dihydroxybenzoate adenylate synthase (EC 2.7.7.58), no gene assigned.
- 3 (2,3-Dihydroxybenzoyl)adenylate + 3 L-seryl-AMP -> 6 AMP + Enterochelin + 6 H+ in the cytosol. Enterochelin synthase, no gene assigned.
- ATP + H+ + L-Serine <-> Diphosphate + L-seryl-AMP in the cytosol. (L-seryl)adenylate synthase, encoded by WP_020168377.1.
- H+ + O-Succinylbenzoyl-CoA -> 1,4-dihydroxy-2-napthoyl-CoA + H2O in the cytosol. 1,4-dihydroxy-2-napthoyl-CoA synthase, no gene assigned.
- 1,4-dihydroxy-2-napthoyl-CoA + H2O -> Coenzyme A + 1,4-Dihydroxy-2-naphthoate + H+ in the cytosol. 1,4-dihydroxy-2-napthoyl-CoA thioesterase, encoded by WP_020167522.1.
- D-Erythrose 4-phosphate + H2O + Nicotinamide adenine dinucleotide <-> 4-Phospho-D-erythronate + 2 H+ + Nicotinamide adenine dinucleotide - reduced in the cytosol. Erythrose 4-phosphate dehydrogenase (EC 1.2.1.72), encoded by WP_020167714.1.
- 4-Phospho-D-erythronate + Nicotinamide adenine dinucleotide <-> H+ + Nicotinamide adenine dinucleotide - reduced + 2-Oxo-3-hydroxy-4-phosphobutanoate in the cytosol. Erythronate 4-phosphate (4per) dehydrogenase (EC 1.1.1.290), no gene assigned.
- ATP + GDP -> AMP + H+ + Guanosine 3',5'-bis(diphosphate) in the cytosol. GDP diphosphokinase (EC 2.7.6.5), encoded by WP_020167091.1.
- H2O + Guanosine 3',5'-bis(diphosphate) -> GDP + Diphosphate in the cytosol. Guanosine-3',5'-bis(diphosphate) 3'-diphosphatase (EC 3.1.7.2), encoded by WP_020167091.1.
- GTP + H2O -> 2-Amino-4-hydroxy-6-(erythro-1,2,3-trihydroxypropyl)dihydropteridine triphosphate + Formate + H+ in the cytosol. GTP cyclohydrolase I (EC 3.5.4.16), encoded by WP_020167858.1 or WP_051085514.1.
- 2-Amino-4-hydroxy-6-(erythro-1,2,3-trihydroxypropyl)dihydropteridine triphosphate + H2O -> Dihydroneopterin monophosphate + H+ + Diphosphate in the cytosol. Dihydroneopterin triphosphate pyrophosphatase (EC 3.6.1.67), encoded by WP_020166714.1 or WP_020167425.1 or WP_020167776.1 or WP_020167871.1.
- Dihydroneopterin monophosphate + H2O -> Dihydroneopterin + Phosphate in the cytosol. Dihydroneopterin monophosphate dephosphorylase (EC 3.6.1.-), encoded by WP_020166714.1 or WP_020167871.1.
- Dihydroneopterin <-> 6-hydroxymethyl dihydropterin + Glycolaldehyde in the cytosol. Dihydroneopterin aldolase reversible (EC 4.1.2.25), encoded by WP_020167542.1.
- 6-hydroxymethyl dihydropterin + ATP -> 6-hydroxymethyl-dihydropterin pyrophosphate + AMP + H+ in the cytosol. 6-hydroxymethyl-dihydropterin pyrophosphokinase (EC 2.7.6.3), encoded by WP_020166653.1.
- GTP + 3 H2O -> 2,5-Diamino-6-(ribosylamino)-4-(3H)-pyrimidinone 5'-phosphate + Formate + 2 H+ + Diphosphate in the cytosol. GTP cyclohydrolase II (25drapp) (EC 3.5.4.25), encoded by WP_020167907.1 or WP_020168360.1.
- 2,5-Diamino-6-(ribosylamino)-4-(3H)-pyrimidinone 5'-phosphate + H+ + H2O -> 5-Amino-6-(5'-phosphoribosylamino)uracil + Ammonium in the cytosol. Diaminohydroxyphosphoribosylaminopryrimidine deaminase (25drapp) (EC 3.5.4.26), encoded by WP_020168772.1.
- 5-Amino-6-(5'-phosphoribosylamino)uracil + H+ + Nicotinamide adenine dinucleotide phosphate - reduced -> 5-Amino-6-(5'-phosphoribitylamino)uracil + Nicotinamide adenine dinucleotide phosphate in the cytosol. 5-amino-6-(5-phosphoribosylamino)uracil reductase (EC 1.1.1.193), encoded by WP_020168772.1.
- 5-Amino-6-(5'-phosphoribitylamino)uracil + H2O -> 4-(1-D-Ribitylamino)-5-aminouracil + Phosphate in the cytosol. Pyrimidine phosphatase (EC 3.1.3.-), no gene assigned.
- ATP + GTP -> AMP + Guanosine 3'-diphosphate 5'-triphosphate + H+ in the cytosol. GTP diphosphokinase (EC 2.7.6.5), no gene assigned.
- Guanosine 3'-diphosphate 5'-triphosphate + H2O -> GTP + Diphosphate in the cytosol. Guanosine 3'-diphosphate 5'-triphosphate 3'-diphosphatase (EC 3.1.7.2), encoded by WP_020167091.1.
- Guanosine 3'-diphosphate 5'-triphosphate + H2O -> H+ + Phosphate + Guanosine 3',5'-bis(diphosphate) in the cytosol. Guanosine-5'-triphosphate,3'-diphosphate diphosphatase (EC 3.6.1.40), encoded by WP_020166390.1.
- 4-Amino-5-hydroxymethyl-2-methylpyrimidine + ATP -> 4-Amino-2-methyl-5-phosphomethylpyrimidine + ADP + H+ in the cytosol. Hydroxymethylpyrimidine kinase (ATP) (EC 2.7.1.49), encoded by WP_020167266.1 or WP_020167267.1.
- H+ + Octanoyl-ACP (n-C8:0ACP) -> Acyl carrier protein + Octanoate (protein bound) in the cytosol. Lipoyl(octanoyl) transferase, encoded by WP_020167440.1.
- 3-Methyl-2-oxobutanoate + H2O + 5,10-Methylenetetrahydrofolate -> 2-Dehydropantoate + 5,6,7,8-Tetrahydrofolate in the cytosol. 3-methyl-2-oxobutanoate hydroxymethyltransferase (EC 2.1.2.11), encoded by WP_020166657.1.
- 2-Dehydropantoate + H+ + Nicotinamide adenine dinucleotide phosphate - reduced -> Nicotinamide adenine dinucleotide phosphate + (R)-Pantoate in the cytosol. 2-dehydropantoate 2-reductase (EC 1.1.1.169), no gene assigned.
- H2O + Nicotinamide adenine dinucleotide -> AMP + 2 H+ + NMN in the cytosol. NAD diphosphatase (EC 3.6.1.9), encoded by WP_020168405.1.
- ATP + Nicotinamide adenine dinucleotide -> ADP + H+ + Nicotinamide adenine dinucleotide phosphate in the cytosol. NAD kinase (EC 2.7.1.23), encoded by WP_020166471.1.
- ATP + Deamino-NAD+ + Ammonium -> AMP + H+ + Nicotinamide adenine dinucleotide + Diphosphate in the cytosol. NAD synthase (nh3) (EC 6.3.1.5), encoded by WP_020167921.1.
- H2O + Nicotinamide -> Nicotinate + Ammonium in the cytosol. Nicotinamidase (EC 3.5.1.19), encoded by WP_020166692.1.
- S-Adenosyl-L-methionine + Nicotinamide adenine dinucleotide phosphate - reduced + L-Tyrosine -> P-Cresol + 5'-Deoxyadenosine + Dehydroglycine + H+ + L-Methionine + Nicotinamide adenine dinucleotide phosphate in the cytosol. Tyrosine lyase (EC 4.1.99.19), encoded by WP_020167376.1.